One subsystem of AGORA2 Enterococcus faecalis UAA904, a genome-scale metabolic model of Enterococcus faecalis UAA904, version 2.01: 10 reactions and 11 genes.

1. 1,4-beta-D-Glucan glucohydrolase, EC 3.2.1.21
   cellobiose + Water → 2 D-glucose  (cytosol)
   Genes: SCM_RS07730 or SCM_RS09490 or SCM_RS10915 or SCM_RS09465
   MetaNetX MNXR6106

2. beta-glucosidase (methyl-alpha-D-glucoside), EC 3.2.1.21
   Water + alpha-Methyl-D-glucoside ⇌ D-glucose + methanol  (cytosol)
   Genes: SCM_RS09490 or SCM_RS07730 or SCM_RS10915 or SCM_RS09465
   MetaNetX MNXR94312

3. beta-glucosidase, EC 3.2.1.21
   Water + beta-Methylglucoside ⇌ D-glucose + methanol  (cytosol)
   Genes: SCM_RS09465 or SCM_RS10915 or SCM_RS09490 or SCM_RS07730
   MetaNetX MNXR94313

4. Maltose phosphorylase, EC 2.4.1.8
   Maltose + hydrogenphosphate ⇌ beta D-Glucose 1-phosphate + D-glucose  (cytosol)
   Genes: unknown gene and SCM_RS07120
   MetaNetX MNXR93724

5. alpha,alpha-Trehalose:orthophosphate beta-D-glucosyltransferase, EC 2.4.1.64
   hydrogenphosphate + Trehalose ⇌ beta D-Glucose 1-phosphate + D-glucose  (cytosol)
   Genes: unknown gene and SCM_RS07120
   MetaNetX MNXR93767

6. beta-fructofuranosidase, EC 3.2.1.26
   Water + Sucrose 6-phosphate → D-Fructose + D-Glucose 6-phosphate  (cytosol)
   MetaNetX MNXR82862

7. trehalose 6-phosphate:phosphate b-D-glucosyltransferase, EC 2.4.1.216
   hydrogenphosphate + alpha,alpha-Trehalose 6-phosphate ⇌ D-Glucose 1-phosphate + D-Glucose 6-phosphate  (cytosol)
   Genes: SCM_RS16440
   MetaNetX MNXR70913

8. Alpha-Glucosidase, EC 3.2.1.20
   Water + Maltose → 2 D-glucose  (cytosol)
   Genes: SCM_RS10010 or SCM_RS11930
   KEGG R00028; MetaNetX MNXR101350

9. maltose-6-phosphate hydrolase, EC 3.2.1.122
   Water + Maltose 6-phosphate → D-Glucose 6-phosphate + D-glucose  (cytosol)
   MetaNetX MNXR93691

10. maltose O-acetyltransferase, EC 2.3.1.79
   Acetyl-CoA + Maltose ⇌ Acetyl-maltose + Coenzyme A  (cytosol)
   Genes: SCM_RS08390 or SCM_RS04560 or SCM_RS15525
   MetaNetX MNXR3392

Genes: SCM_RS07730, SCM_RS09490, SCM_RS10915, SCM_RS09465, SCM_RS10010, SCM_RS11930, SCM_RS08390, SCM_RS04560, SCM_RS15525, SCM_RS07120, SCM_RS16440

Subsystem: Starch and sucrose metabolism